# De Novo Triacylglycerol Biosynthesis TG(24:1(15Z)/20:5(5Z,8Z,11Z,14Z,17Z)/18:4(6Z,9Z,12Z,15Z)) (SMP0024097, PW024972)

Organism: Homo sapiens
Category: Metabolic

## Summary
A triglyceride (TG, triacylglycerol, TAG, or triacylglyceride) is an ester derived from glycerol and three fatty acids. Triglycerides are the main constituents of body fat in humans and other animals, as well as vegetable fat. They are also present in the blood to enable the bidirectional transference of adipose fat and blood glucose from the liver, and are a major component of human skin oils. (Wikipedia) De novo biosynthesis of triglycerides is also known as the phosphatidic acid pathway, and it is mainly associated with the liver and adipose tissue. All membrane-localized enzymes are coloured dark green in the image. First, dihydroxyacetone phosphate (or glycerone phosphate) from glycolysis is used by the cytosolic enzyme glycerol-3-phosphate dehydrogenase [NAD(+)] to synthesize sn-glycerol 3-phosphate. Second, the mitochondrial outer membrane enzyme glycerol-3-phosphate acyltransferase esterifies an acyl-group to the sn-1 position of sn-glycerol 3-phosphate to form 1-acyl-sn-glycerol 3-phosphate (lysophosphatidic acid or LPA). The next three steps are localized to the endoplasmic reticulum membrane. The enzyme 1-acyl-sn-glycerol-3-phosphate acyltransferase converts LPA into phosphatidic acid (1,2-diacyl-sn-glycerol 3-phosphate) by esterifying an acyl-group to the sn-2 position of the glycerol backbone. Next, magnesium-dependent phosphatidate phosphatase catalyzes the conversion of phosphatidic acid into diacylglycerol. Last, the enzyme diacylglycerol O-acyltransferase synthesizes triacylglycerol from diacylglycerol and a fatty acyl-CoA.

## Steps
1. NADH + Dihydroxyacetone phosphate + Hydrogen Ion => NAD + Glycerol 3-phosphate; catalysed by Glycerol-3-phosphate dehydrogenase [NAD(+)], cytoplasmic (GPD1)
2. Nervonoyl-CoA + Glycerol 3-phosphate => Coenzyme A + LPA(24:1(15Z)/0:0); catalysed by Glycerol-3-phosphate acyltransferase 1, mitochondrial (GPAM)
3. Eicosapentaenoyl-CoA + LPA(24:1(15Z)/0:0) => Coenzyme A + PA(24:1(15Z)/20:5(5Z,8Z,11Z,14Z,17Z)); catalysed by 1-acyl-sn-glycerol-3-phosphate acyltransferase alpha (AGPAT1)
4. Water + PA(24:1(15Z)/20:5(5Z,8Z,11Z,14Z,17Z)) => DG(24:1(15Z)/20:5(5Z,8Z,11Z,14Z,17Z)/0:0) + Phosphate; catalysed by Phosphatidate phosphatase LPIN1 (LPIN1)
5. DG(24:1(15Z)/20:5(5Z,8Z,11Z,14Z,17Z)/0:0) + Stearidonoyl-CoA => Coenzyme A + TG(24:1(15Z)/20:5(5Z,8Z,11Z,14Z,17Z)/18:4(6Z,9Z,12Z,15Z)); catalysed by Diacylglycerol O-acyltransferase 1 (DGAT1)

## Linked pathways
Glycolysis via Dihydroxyacetone phosphate

## Proteins
Glycerol-3-phosphate acyltransferase 1, mitochondrial (GPAM, Q9HCL2); Glycerol-3-phosphate dehydrogenase [NAD(+)], cytoplasmic (GPD1, P21695); 1-acyl-sn-glycerol-3-phosphate acyltransferase alpha (AGPAT1, Q99943); Diacylglycerol O-acyltransferase 1 (DGAT1, O75907); Phosphatidate phosphatase LPIN1 (LPIN1, Q14693)

## Metabolites
Coenzyme A; DG(24:1(15Z)/20:5(5Z,8Z,11Z,14Z,17Z)/0:0); Dihydroxyacetone phosphate; Eicosapentaenoyl-CoA; Glycerol 3-phosphate; Hydrogen Ion; LPA(24:1(15Z)/0:0); NAD; NADH; Nervonoyl-CoA; PA(24:1(15Z)/20:5(5Z,8Z,11Z,14Z,17Z)); Phosphate; Stearidonoyl-CoA; TG(24:1(15Z)/20:5(5Z,8Z,11Z,14Z,17Z)/18:4(6Z,9Z,12Z,15Z)); Water

## References
PMID 18238778, PMID 21873652, PMID 16214399, PMID 8944226, PMID 24549054, PMID 7772607, PMID 14702039, PMID 17974005